One subsystem of mbry_add_from_modelseed_5 (xinlia/BuildGEM), a genome-scale metabolic model of Methylocystis bryophila: 16 reactions.
The model file names no subsystems; reactions are grouped by the subsystem or pathway that their identifiers have in BiGG, VMH, KEGG or MetaCyc, so a group may be only a fragment of its pathway.

1. L-Citrulline:L-aspartate ligase (AMP-forming), EC 6.3.4.5
   L-Aspartate + ATP + Citrulline => L-Argininosuccinate + PPi + AMP + 2 H+  (cytosol)

2. 2-(Nomega-L-arginino)succinate arginine-lyase (fumarate-forming), EC 4.3.2.1
   L-Argininosuccinate => L-Arginine + Fumarate  (cytosol)

3. L-Aspartic acid:oxygen oxidoreductase (deaminating), EC 1.4.3.16, 1.4.3.2
   H2O + O2 + L-Aspartate => H2O2 + NH3 + Oxaloacetate  (cytosol)

4. L-Alanine:glyoxylate aminotransferase, EC 2.6.1.44
   L-Alanine + Glyoxalate => Pyruvate + Glycine  (cytosol)

5. L-Alanine:NAD+ oxidoreductase (deaminating), EC 1.4.1.1
   H2O + NAD + L-Alanine => NADH + NH3 + Pyruvate + H+  (cytosol)

6. Succinate-semialdehyde:NAD+ oxidoreductase, EC 1.2.1.16, 1.2.1.24
   4-Oxobutanoate + H2O + NAD => NADH + Succinate + 2 H+  (cytosol)

7. (S)-1-pyrroline-5-carboxylate:NAD+ oxidoreductase, EC 1.5.1.12
   1-Pyrroline-5-carboxylate + 2 H2O + NAD <=> NADH + L-Glutamate + H+  (cytosol)

8. L-Glutamate:ammonia ligase (ADP-forming), EC 6.3.1.2
   ATP + NH3 + L-Glutamate => ADP + Phosphate + L-Glutamine + H+  (cytosol)

9. L-Glutamine amidohydrolase, EC 3.5.1.2, 3.5.1.38, 6.3.5.4
   L-Glutamine + H2O => NH3 + L-Glutamate  (cytosol)

10. L-Glutamate:NAD+ oxidoreductase (deaminating), EC 1.4.1.2, 1.4.1.3, 1.4.1.4
   H2O + NAD + L-Glutamate <=> NADH + NH3 + 2-Oxoglutarate + H+  (cytosol)

11. L-Aspartate:2-oxoglutarate aminotransferase, EC 2.6.1.1
   2-Oxoglutarate + L-Aspartate => L-Glutamate + Oxaloacetate  (cytosol)

12. L-aspartate:L-glutamine amido-ligase (AMP-forming), EC 6.3.5.4
   H2O + ATP + L-Aspartate + L-Glutamine <=> L-Asparagine + PPi + AMP + L-Glutamate + 2 H+  (cytosol)

13. L-Glutamate:NADP+ oxidoreductase (transaminating), EC 1.4.1.13
   NADP + 2 L-Glutamate => NADPH + 2-Oxoglutarate + L-Glutamine + H+  (cytosol)

14. L-glutamine:D-fructose-6-phosphate isomerase (deaminating), EC 2.6.1.16
   L-Glutamine + D-fructose-6-phosphate => D-Glucosamine phosphate + L-Glutamate  (cytosol)

15. (S)-1-pyrroline-5-carboxylate:NADP+ oxidoreductase, EC 1.5.1.12
   2 H2O + NADP + 1-Pyrroline-5-carboxylate <=> NADPH + L-Glutamate + H+  (cytosol)

16. Succinate-semialdehyde:NADP+ oxidoreductase, EC 1.2.1.16, 1.2.1.79
   H2O + NADP + 4-Oxobutanoate => NADPH + Succinate + 2 H+  (cytosol)

Subsystem: Alanine, aspartate and glutamate metabolism